One subsystem of AGORA2 Streptococcus agalactiae FSL S3 654, a genome-scale metabolic model of Streptococcus agalactiae FSL S3 654, version 2.01: 10 reactions.

1. Cobinamide adenyltransferase, EC 2.5.1.17
   ATP + Cobinamide + H+ <-> Adenosyl cobinamide + triphosphate(5-)  (cytosol)

2. Adenosyl cobinamide kinase, EC 2.7.1.156
   Adenosyl cobinamide + ATP -> Adenosyl cobinamide phosphate + ADP + H+  (cytosol)

3. Adenosyl cobinamide phosphate guanyltransferase, EC 2.7.1.156
   Adenosyl cobinamide phosphate + GTP + H+ -> Adenosine-GDP-cobinamide + Diphosphate  (cytosol)

4. Adenosylcobalamin 5-phosphate synthase, EC 3.1.3.73
   Adenosine-GDP-cobinamide + N1-(alpha-D-ribosyl)-5,6-dimethylbenzimidazole -> Adenosylcobalamin + GMP + H+  (cytosol)

5. Oxygen Independent coproporphyrinogen-III oxidase, EC 1.3.99.22
   2 S-Adenosyl-L-methionine + Coproporphyrinogen III -> 2 CO2 + 2 5-Deoxyadenosine + 2 L-methionine + Protoporphyrinogen IX  (cytosol)

6. protoporphyrinogen oxidase (anaerobic), EC 1.3.3.4
   3 Fumarate + Protoporphyrinogen IX -> Protoporphyrin + 3 Succinate  (cytosol)

7. alpha-ribazole 5-phosphate phosphatase, EC 3.1.3.-
   N1-(5-Phospho-alpha-D-ribosyl)-5,6-dimethylbenzimidazole + H2O -> phosphate + N1-(alpha-D-ribosyl)-5,6-dimethylbenzimidazole  (cytosol)

8. uroporphyrinogen methyltransferase, EC 2.1.1.107
   2 S-Adenosyl-L-methionine + Uroporphyrinogen III -> 2 S-Adenosyl-L-homocysteine + dihydrosirohydrochlorin + H+  (cytosol)

9. sirohydrochlorin dehydrogenase (NAD), EC 1.3.1.76, 2.1.1.107
   dihydrosirohydrochlorin + NAD+ -> H+ + NADH + sirohydrochlorin  (cytosol)

10. sirohydrochlorin ferrochelatase, EC 2.1.1.107, 1.3.1.76, 4.99.1.4
   Fe2+ + sirohydrochlorin -> 3 H+ + Siroheme  (cytosol)

Subsystem: Vitamin B12 metabolism